# O-Antigen nucleotide sugar biosynthesis - Lactococcus lactis subsp. lactis KF147
KEGG pathway llk00541
Organism: Lactococcus lactis subsp. lactis KF147 (Prokaryotes > Bacteria > Bacilli > Lactococcus)
The steps and any description are KEGG's general ones. This genome's genes are matched to them by orthology.
Class: Metabolism > Glycan biosynthesis and metabolism

[dTDP-L-Rha biosynthesis, Glc-1P => dTDP-L-Rha (module M00793, complete in this genome)]
1. D-Glucose 1-phosphate => dTDP-glucose. dTTP + D-Glucose 1-phosphate <=> Diphosphate + dTDP-glucose (R02328, EC 2.7.7.24). Catalysed by glucose-1-phosphate thymidylyltransferase: rmlA (LLKF_0189).
2. dTDP-glucose => dTDP-4-oxo-6-deoxy-D-glucose. dTDP-glucose <=> dTDP-4-oxo-6-deoxy-D-glucose + H2O (R06513, EC 4.2.1.46). Catalysed by dTDP-glucose 4,6-dehydratase: rmlB (LLKF_0193).
3. dTDP-4-oxo-6-deoxy-D-glucose <=> dTDP-4-dehydro-beta-L-rhamnose (R06514, EC 5.1.3.13). Catalysed by dTDP-4-dehydrorhamnose 3,5-epimerase: rmlC (LLKF_0191).
4. dTDP-4-dehydro-beta-L-rhamnose => dTDP-L-rhamnose. dTDP-L-rhamnose + NADP+ <=> dTDP-4-dehydro-beta-L-rhamnose + NADPH + H+ (R02777, EC 1.1.1.133). Catalysed by dTDP-4-dehydrorhamnose reductase: rmlD (LLKF_0194).

[Further reactions]
- UDP-N-acetyl-alpha-D-glucosamine <=> UDP-N-acetyl-D-mannosamine (R00420, EC 5.1.3.14). Catalysed by UDP-N-acetylglucosamine 2-epimerase (non-hydrolysing): agsE (LLKF_0285), ymjF (LLKF_1332).
- D-Glucose 1-phosphate <=> UDP-glucose. UTP + D-Glucose 1-phosphate <=> Diphosphate + UDP-glucose (R00289, EC 2.7.7.9). Catalysed by UTP--glucose-1-phosphate uridylyltransferase: hasC (LLKF_1430).
- N-Acetyl-alpha-D-glucosamine 1-phosphate => UDP-N-acetyl-alpha-D-glucosamine. UTP + N-Acetyl-alpha-D-glucosamine 1-phosphate <=> Diphosphate + UDP-N-acetyl-alpha-D-glucosamine (R00416, EC 2.7.7.23). Catalysed by bifunctional UDP-N-acetylglucosamine pyrophosphorylase / glucosamine-1-phosphate N-acetyltransferase: glmU (LLKF_2076).

[Other genes on the map]
- galE (LLKF_2163): UDP-glucose 4-epimerase [K01784; EC 5.1.3.2]
- ycbD (LLKF_0205): NAD dependent epimerase/dehydratase family protein [K01784; EC 5.1.3.2]
- glf (LLKF_0949): UDP-galactopyranose mutase [K01854; EC 5.4.99.9]
- manA (LLKF_0789): Mannose-6-phosphate isomerase [K01809; EC 5.3.1.8]

[Modules complete in this genome]
- dTDP-L-Rha biosynthesis, Glc-1P => dTDP-L-Rha (M00793)
